AGORA2 Bacillus cereus BAG4O 1: Sulfur metabolism
Organism: Bacillus cereus BAG4O 1
12 reactions and 28 genes.

1. S-Alkyl-L-cysteine S-oxide alkyl-sulfenate-lyase
   S-Alkyl-L-cysteine S-oxide ⇌ 2-aminoacrylic acid + Alkyl sulfenate  (cytosol)
   Genes: IE7_RS20810 or IE7_RS24020 or WP_001175815.1 or WP_000122304.1 or WP_001201908.1

2. Adenosine phosphosulfate reductase (Menaquinol), EC 1.8.4.8
   Menaquinol 8 + Phosphoadenosine phosphosulfate → 2 H+ + Menaquinone 8 + adenosine 3,5-bismonophosphate(4-) + Sulfite  (cytosol)
   Genes: 1053185.3.1267_12.peg

3. Sulfite reductase (ferredoxin), EC 1.8.7.1
   3 Oxidized ferredoxin + 3 H2O + Hydrogen sulfide ⇌ 3 Reduced ferredoxin + 2 H+ + Sulfite  (cytosol)
   Genes: IE7_RS06555

4. sulfite reductase (NADPH2), EC 1.8.1.2
   5 H+ + 3 NADPH + Sulfite → 3 H2O + Hydrogen sulfide + 3 NADP+  (cytosol)
   Genes: 1053185.3.4660_15.peg

5. Thiosulfate thiol sulfurtransferase
   2 Reduced glutathione + thiosulfate(2-) ⇌ Oxidized glutathione + Hydrogen sulfide + Sulfite  (cytosol)
   Genes: WP_000973760.1 or IE7_RS21515 or IE7_RS21680 or WP_000439893.1 or WP_001020768.1

6. thiol-containing-reductant:hydroperoxide oxidoreductase
   2 Aryl thiol + Hydroperoxide ⇌ H2O + alcohol + Oxidized thiol-containing reductant (R-S-S-R)  (cytosol)
   Genes: WP_000633710.1 or WP_000924420.1

7. 2-mercaptoethanesulfonate,acetoacetate:NADP+ oxidoreductase
   Acetoacetate + Coenzyme M + NADP+ ⇌ CO2 + NADPH + 2-(2-Oxopropylthio)ethanesulfonate  (cytosol)
   Genes: WP_001288078.1

8. S-Methyl-3-phospho-1-thio-D-glycerate phosphohydrolase
   H2O + S-Methyl-3-phospho-1-thio-D-glycerate ⇌ H+ + S-Methyl-1-thio-D-glycerate + phosphate  (cytosol)
   Genes: WP_000278479.1 or IE7_RS09905

9. Sulfoacetaldehyde acetyltransferase, EC 2.3.3.15
   phosphate + Sulfoacetaldehyde → Acetyl phosphate + H+ + Sulfite  (cytosol)
   Genes: IE7_RS10450

10. FMN-dependent monooxygenase taurine
   Reduced FMN + O2 + Taurine → Aminoacetaldehyde + FMN + H2O + H+ + Sulfite  (cytosol)
   Genes: IE7_RS27670 or WP_000608546.1 or IE7_RS13895 or WP_000422260.1

11. AMP,sulfite:thioredoxin-disulfide oxidoreductase(adenosine-5-phosphosulfate-forming), EC 1.8.4.10
   H2O + Phosphoadenosine phosphosulfate + Reduced thioredoxin → AMP + 2 H+ + phosphate + Sulfite + Oxidized thioredoxin  (cytosol)
   Genes: IE7_RS06540 and IE7_RS06540

12. Thioredoxin reductase (EC 1.8.1.9)
   H+ + NADPH + Oxidized thioredoxin ⇌ NADP+ + Reduced thioredoxin  (cytosol)
   Genes: IE7_RS24160 or IE7_RS06905 or IE7_RS25140 or IE7_RS01405

Genes: IE7_RS20810, IE7_RS24020, WP_001175815.1, WP_000122304.1, WP_001201908.1, 1053185.3.1267_12.peg, IE7_RS06555, WP_000633710.1, WP_000924420.1, WP_001288078.1, WP_000278479.1, IE7_RS09905, IE7_RS06540, IE7_RS10450, 1053185.3.4660_15.peg, IE7_RS27670, WP_000608546.1, IE7_RS13895, WP_000422260.1, IE7_RS24160, IE7_RS06905, IE7_RS25140, IE7_RS01405, WP_000973760.1, IE7_RS21515, IE7_RS21680, WP_000439893.1, WP_001020768.1